DNA replication - Burkholderia mallei 2002734299
KEGG pathway bmab03030
Organism: Burkholderia mallei 2002734299 (Prokaryotes > Bacteria > Betaproteobacteria > Burkholderia)
The steps and any description are KEGG's general ones. This genome's genes are matched to them by orthology.
Class: Genetic Information Processing > Replication and repair

A complex network of interacting proteins and enzymes is required for DNA replication. Generally, DNA replication follows a multistep enzymatic pathway. At the DNA replication fork, a DNA helicase (DnaB or MCM complex) precedes the DNA synthetic machinery and unwinds the duplex parental DNA in cooperation with the SSB or RPA. On the leading strand, replication occurs continuously in a 5 to 3 direction, whereas on the lagging strand, DNA replication occurs discontinuously by synthesis and joining of short Okazaki fragments. In prokaryotes, the leading strand replication apparatus consists of a DNA polymerase (pol III core), a sliding clamp (beta), and a clamp loader (gamma delta complex). The DNA primase (DnaG) is needed to form RNA primers. Normally, during replication of the lagging-strand DNA template, an RNA primer is removed either by an RNase H or by the 5 to 3 exonuclease activity of DNA pol I, and the DNA ligase joins the Okazaki fragments. In eukaryotes, three DNA polymerases (alpha, delta, and epsilon) have been identified. DNA primase forms a permanent complex with DNA polymerase alpha. PCNA and RFC function as a clamp and a clamp loader. FEN 1 and RNase H1 remove the RNA from the Okazaki fragments and DNA ligase I joins the DNA.

## Genes
* dnaQ (BM45_2041): DNA polymerase III, epsilon subunit [K02342; EC 2.7.7.7]
* dnaE (BM45_2242): DNA polymerase III, alpha subunit [K02337; EC 2.7.7.7]
* dnaX (BM45_1539): DNA polymerase III, subunit gamma and tau [K02343; EC 2.7.7.7]
* holB (BM45_1479): DNA polymerase III, delta' subunit [K02341; EC 2.7.7.7]
* holA (BM45_2611): DNA polymerase III, delta subunit [K02340; EC 2.7.7.7]
* BM45_1087: DNA polymerase III chi subunit, HolC family protein [K02339; EC 2.7.7.7]
* dnaN (BM45_434): DNA polymerase III, beta subunit [K02338; EC 2.7.7.7]
* dnaB (BM45_1504): replicative DNA helicase [K02314; EC 5.6.2.3]
* dnaG (BM45_4199): DNA primase [K02316; EC 2.7.7.101]
* ssb (BM45_2898): single-stranded DNA-binding family protein [K03111]
* BM45_2040: RNase H family protein [K03469; EC 3.1.26.4]
* BM45_1374: ribonuclease HII family protein [K03470; EC 3.1.26.4]
* polA (BM45_4213): DNA polymerase I [K02335; EC 2.7.7.7]
* ligA (BM45_1355): DNA ligase, NAD-dependent [K01972; EC 6.5.1.2]
